Generated by homology with MetaCyc database (JunGeng/Microbiota-D3): cob(II)yrinate a,c-diamide biosynthesis I (early cobalt insertion)
Organism: Fusobacterium mortiferum ATCC 9817
14 reactions and 11 genes.

- cobalt-precorrin-8 => cobyrinate + H+ in the system. cobalt-precorrin-8 methylmutase (EC 5.4.99.60), encoded by C4N19_RS10195 [WP_005885261.1].
- 2 ATP + cobyrinate + 2 L-glutamine + 2 H2O => 2 ADP + cob(II)yrinate a,c-diamide + 2 L-glutamate + 2 H+ + 2 phosphate in the system. cobyrinate a,c-diamide synthase;cobyrinate A,C-diamide synthase (EC 6.3.5.11), encoded by C4N19_RS10205 [WP_005885256.1].
- S-Adenosyl-L-methionine + uroporphyrinogen-III => S-adenosyl-L-homocysteine + precorrin-1 + H+ in the system. uroporphyrinogen-III C-methyltransferase;uroporphyrin-III (C2)-methyltransferase;S-adenosyl-L-methionine:uroporphyrinogen-III C-methyltransferase;uroporphyrinogen-III (C2)-methyltransferase, encoded by cobA [WP_005886197.1].
- precorrin-1 + S-Adenosyl-L-methionine => S-adenosyl-L-homocysteine + precorrin-2 in the system. uroporphyrinogen-III (C7)-methyltransferase;uroporphyrin-III (C7)-methyltransferase;precorrin-1 C-methyltransferase;S-adenosyl-L-methionine:precorrin-1 C-methyltransferase, encoded by cobA [WP_005886197.1].
- precorrin-2 + NAD+ => NADH + 2 H+ + sirohydrochlorin in the system. precorrin-2 dehydrogenase (EC 1.3.1.76), encoded by cobA [WP_005886197.1].
- Co2+ + sirohydrochlorin => cobalt-sirohydrochlorin + 2 H+ in the system. sirohydrochlorin cobaltochelatase (EC 4.99.1.3), encoded by C4N19_RS10520 [WP_005887382.1].
- cobalt-sirohydrochlorin + S-Adenosyl-L-methionine => S-adenosyl-L-homocysteine + cobalt-factor III + H+ in the system. cobalt-sirohydrochlorin (C20)-methyltransferase (EC 2.1.1.151), encoded by cobI [WP_005885269.1].
- cobalt-factor III + A(H2) => an oxidized electron carrier + cobalt-precorrin-3 in the system. cobalt-precorrin 3 synthase, encoded by cobJ [WP_005885278.1].
- cobalt-precorrin-3 + S-Adenosyl-L-methionine => S-adenosyl-L-homocysteine + cobalt-precorrin-4 in the system. cobalt-precorrin-3 (C17)-methyltransferase;cobalt-precorrin 3 methyltransferase, encoded by cobJ [WP_005885278.1].
- cobalt-precorrin-4 + S-Adenosyl-L-methionine => S-adenosyl-L-homocysteine + cobalt-precorrin-5A + H+ in the system. cobalt precorrin-4 (C11)-methyltransferase (EC 2.1.1.271), encoded by cobM [WP_005885271.1]. PMID 9665173.
- cobalt-precorrin-5A + H2O => acetaldehyde + cobalt-precorrin-5B + H+ in the system. cobalt-precorrin 5A hydrolase (EC 3.7.1.12), encoded by cbiG [WP_005885276.1].
- cobalt-precorrin-5B + S-Adenosyl-L-methionine => S-adenosyl-L-homocysteine + cobalt-precorrin-6A in the system. cobalt-precorrin-5B (C1)-methyltransferase (EC 2.1.1.195), encoded by cbiD [WP_005885263.1].
- cobalt-precorrin-6A + NADH => cobalt-precorrin-6B + NAD+ in the system. cobalt-precorrin-6A reductase (EC 1.3.1.106), encoded by C4N19_RS10150 [WP_005885279.1].
- cobalt-precorrin-6B + H+ + S-Adenosyl-L-methionine => S-adenosyl-L-homocysteine + CO2 + cobalt-precorrin-7 in the system. cobalt-precorrin-6B (C15)-methyltransferase [decarboxylating] (EC 2.1.1.196), encoded by cbiT [WP_005885267.1].

Genes: cobA, cobJ, C4N19_RS10520, C4N19_RS10205, C4N19_RS10195, cbiT, C4N19_RS10150, cbiD, cbiG, cobM, cobI